Reactions with no subsystem in Saccharomyces cerevisiae S288C (part 10 of 10)
Subsystem of simmer_model (WalhoutLab/eFPA), a genome-scale metabolic model of Saccharomyces cerevisiae S288C. It holds 2259 reactions and 705 genes.

2258. r_3239
   H2O [Golgi membrane] + 1,2-diacylglycerol 3-diphosphate (1-18:1, 2-18:1) [Golgi membrane] -> phosphate [Golgi membrane] + phosphatidate (1-18:1, 2-18:1) [Golgi membrane] + H+ [Golgi membrane]  (c 08)
   Genes: LPP1 [YDR503C]

2259. r_3339
   phosphatidate (1-18:1, 2-18:1) [Golgi membrane] + ATP [Golgi membrane] <-> ADP [Golgi membrane] + 1,2-diacylglycerol 3-diphosphate (1-18:1, 2-18:1) [Golgi membrane]  (c 08)